Bile acid metabolism in Lachnospiraceae bacterium sp. 5_1_63FAA
Subsystem of AGORA 1.03 Lachnospiraceae bacterium sp. 5_1_63FAA, a genome-scale metabolic model of Lachnospiraceae bacterium sp. 5_1_63FAA. It holds 5 reactions and 2 genes.

1. Glycochenodeoxycholate hydrolysis by bile salt hydrolase (EC 3.5.1.24)
   glycochenodeoxycholate + H2O => chenodeoxycholate + Glycine + H+  (extracellular space)
   Genes: 658089.3.peg.2888

2. Glycocholate hydrolysis by bile salt hydrolase (EC 3.5.1.24)
   glycocholate + H2O => Cholate + Glycine + H+  (extracellular space)
   Genes: 658089.3.peg.2888

3. 12-alpha hydroxysteroid dehydrogenase, NAD+ dependent, cholate specific
   Cholate [extracellular space] + NAD+ [cytosol] <=> 12-Dehydrocholate [extracellular space] + H+ [cytosol] + NADH [cytosol]
   Genes: 658089.3.peg.2629

4. Taurochenodeoxycholate hydrolysis by bile salt hydrolase (EC 3.5.1.24, EC 3.5.1.74)
   H2O + taurochenodeoxycholate => chenodeoxycholate + H+ + Taurine  (extracellular space)
   Genes: 658089.3.peg.2888

5. Taurocholate hydrolysis by bile salt hydrolase (EC 3.5.1.24)
   H2O + taurocholate => Cholate + H+ + Taurine  (extracellular space)
   Genes: 658089.3.peg.2888